# Cardiolipin Biosynthesis CL(12:0/13:0/14:0/20:0) (SMP0189491)

Organism: Homo sapiens
Category: Metabolite Pathway / Metabolic

## Reactions among these elements
1. Dihydroxyacetone phosphate + NADH => Glycerol 3-phosphate + NAD; catalyst: Glycerol-3-phosphate dehydrogenase [NAD(+)], cytoplasmic (GPD1)
2. Lauroyl-CoA + Glycerol 3-phosphate => Coenzyme A + LysoPA(12:0/0:0); catalyst: Glycerol-3-phosphate acyltransferase (GPAM), glycerol-3-phosphate acyltransferase

## Proteins
Glycerol-3-phosphate dehydrogenase [NAD(+)], cytoplasmic (GPD1, P21695); 1-Acyl-sn-glycerol-3-phosphate acyltransferase epsilon (AGPAT5, Q9NUQ2); Phosphatidate cytidylyltransferase 2 (CDS2, O95674); CDP-diacylglycerol--glycerol-3-phosphate 3-phosphatidyltransferase, mitochondrial (PGS1, Q32NB8); Phosphatidylglycerophosphatase and protein-tyrosine phosphatase 1 (PTPMT1, Q8WUK0); Cardiolipin synthase (CRLS1, Q9UJA2); Glycerol-3-phosphate acyltransferase

## Genes in the diagram
GPAM

## Metabolites
CDP-DG(14:0/20:0); Coenzyme A; Cytidine monophosphate; Cytidine triphosphate; Dihydroxyacetone phosphate; Glycerol 3-phosphate; Hydrogen Ion; Lauroyl-CoA; LysoPA(12:0/0:0); NAD; NADH; PG(16:0/16:0); Phosphate; Pyrophosphate; Tridecanoyl-CoA; Water

## Summary
Cardiolipin (CL) is an important component of the inner mitochondrial membrane where it constitutes about 20% of the total lipid composition. It is essential for the optimal function of numerous enzymes that are involved in mitochondrial energy metabolism (Wikipedia). Cardiolipin biosynthesis occurs mainly in the mitochondria, but there also exists an alternative synthesis route for CDP-diacylglycerol that takes place in the endoplasmic reticulum. This second route may supplement this pathway. All membrane-localized enzymes are coloured dark green in the image. First, dihydroxyacetone phosphate (or glycerone phosphate) from glycolysis is used by the cytosolic enzyme glycerol-3-phosphate dehydrogenase [NAD(+)] to synthesize sn-glycerol 3-phosphate. Second, the mitochondrial outer membrane enzyme glycerol-3-phosphate acyltransferase esterifies an acyl-group to the sn-1 position of sn-glycerol 3-phosphate to form 1-acyl-sn-glycerol 3-phosphate (lysophosphatidic acid or LPA). Third, the enzyme 1-acyl-sn-glycerol-3-phosphate acyltransferase converts LPA into phosphatidic acid (PA or 1,2-diacyl-sn-glycerol 3-phosphate) by esterifying an acyl-group to the sn-2 position of the glycerol backbone. PA is then transferred to the inner mitochondrial membrane to continue cardiolipin synthesis. Fourth, magnesium-dependent phosphatidate cytidylyltransferase catalyzes the conversion of PA into CDP-diacylglycerol. Fifth, CDP-diacylglycerol--glycerol-3-phosphate 3-phosphatidyltransferase synthesizes phosphatidylglycerophosphate (PGP). Sixth, phosphatidylglycerophosphatase and protein-tyrosine phosphatase dephosphorylates PGP to form phosphatidylglycerol (PG). Last, cardiolipin synthase catalyzes the synthesis of cardiolipin by transferring a phosphatidyl group from a second CDP-diacylglycerol to PG. It requires a divalent metal cation cofactor.

## References
PMID 16678169, PMID 21173190, PMID 22409430, PMID 18238778, PMID 16460752, PMID 24549054, PMID 7772607, PMID 14702039, PMID 17974005